beta-Alanine metabolism in Kutzneria viridogrisea DSM 43870
Subsystem of KBase model GCF_000525635.1, a genome-scale metabolic model of Kutzneria viridogrisea DSM 43870. It holds 6 reactions and 42 genes.
The model file names no subsystems; reactions are grouped by the subsystem or pathway that their identifiers have in BiGG, VMH, KEGG or MetaCyc, so a group may be only a fragment of its pathway.

- NAD + CoA + 3-Oxopropanoate <-> NADH + CO2 + Acetyl-CoA in the cytosol. 3-Oxopropanoate:NAD+ oxidoreductase (decarboxylating, CoA-acetylating) (EC 1.2.1.18, 1.2.1.27), encoded by KALB_RS42005 and KALB_RS10670 and KALB_RS16295.
- L-Alanine + 3-Oxopropanoate <-> Pyruvate + beta-Alanine in the cytosol. L-Alanine:3-oxopropanoate aminotransferase (EC 2.6.1.18), encoded by KALB_RS16480.
- NADH + 2 H+ + beta-Alanine <-> H2O + NAD + 3-Aminopropanal in the cytosol. 3-aminopropanal:NAD+ oxidoreductase (EC 1.2.1.-, 1.2.1.19, 1.2.1.3), encoded by KALB_RS06095 and KALB_RS39380 and KALB_RS16945 and KALB_RS23320 and KALB_RS07545 and KALB_RS28070 and KALB_RS05860 and KALB_RS10255 and KALB_RS29565 and KALB_RS37215 and KALB_RS11815 and KALB_RS39375 and KALB_RS30380 and KALB_RS40025 and KALB_RS28000.
- ATP + beta-Alanine + Pantoate -> PPi + AMP + 2 H+ + PAN in the cytosol. (R)-Pantoate:beta-alanine ligase (AMP-forming) (EC 6.3.2.1), encoded by KALB_RS01885 and KALB_RS19280.
- 3-Hydroxypropanoyl-CoA <-> H2O + Acrylyl-CoA in the cytosol. 3-Hydroxypropionyl-CoA hydro-lyase (EC 4.2.1.116, 4.2.1.17), encoded by KALB_RS25190 and KALB_RS10020 and KALB_RS25060 and KALB_RS40710 and KALB_RS16125 and KALB_RS17035 and KALB_RS33125 and KALB_RS15870 and KALB_RS33490 and KALB_RS10355 and KALB_RS16875 and KALB_RS36815 and KALB_RS16315 and KALB_RS10940 and KALB_RS13330 and KALB_RS35045 and KALB_RS31170 and KALB_RS37295 and KALB_RS11030.
- L-Aspartate + H+ -> CO2 + beta-Alanine in the cytosol. L-aspartate 1-carboxy-lyase (beta-alanine-forming) (EC 4.1.1.11, 4.1.1.15), encoded by KALB_RS10760 and KALB_RS01890.

Genes: KALB_RS42005, KALB_RS10670, KALB_RS16295, KALB_RS16480, KALB_RS25190, KALB_RS10020, KALB_RS25060, KALB_RS40710, KALB_RS16125, KALB_RS17035, KALB_RS33125, KALB_RS15870, KALB_RS33490, KALB_RS10355, KALB_RS16875, KALB_RS36815, KALB_RS16315, KALB_RS10940, KALB_RS13330, KALB_RS35045, KALB_RS31170, KALB_RS37295, KALB_RS11030, KALB_RS10760, KALB_RS01890, KALB_RS06095, KALB_RS39380, KALB_RS16945, KALB_RS23320, KALB_RS07545, KALB_RS28070, KALB_RS05860, KALB_RS10255, KALB_RS29565, KALB_RS37215, KALB_RS11815, KALB_RS39375, KALB_RS30380, KALB_RS40025, KALB_RS28000, KALB_RS01885, KALB_RS19280